Rectum.out.p_ctg.gfa.seq.fa.len.linear.fa.bin.313 (ParkinsonLab/ChickenGIT_modeling): adenosine nucleotides degradation II
Organism: an organism or community that the file does not name
13 reactions and 3 genes.

1. Adenosine aminohydrolase (rxn01137_c0), EC 3.5.4.4
   H2O + H+ + Adenosine -> NH3 + Inosine  (cytosol)
   Genes: Rectum_out_p_ctg_gfa_seq_fa_len_linear_f_1062166_1061180

2. inosine:phosphate alpha-D-ribosyltransferase (rxn01358_c0), EC 2.4.2.1
   Phosphate + Inosine <-> Ribose 1-phosphate + HYXN  (cytosol)
   Genes: Rectum_out_p_ctg_gfa_seq_fa_len_linear_f_400094_399384

3. Deoxyinosine:orthophosphate ribosyltransferase (rxn01985_c0), EC 2.4.2.2, 2.4.2.4
   Phosphate + Deoxyinosine <-> HYXN + deoxyribose-1-phosphate  (cytosol)
   Genes: Rectum_out_p_ctg_gfa_seq_fa_len_linear_f_1551614_1550421 or Rectum_out_p_ctg_gfa_seq_fa_len_linear_f_400094_399384

4. Deoxyguanosine:orthophosphate ribosyltransferase (rxn01446_c0), EC 2.4.2.2, 2.4.2.4
   Phosphate + Deoxyguanosine <-> Guanine + deoxyribose-1-phosphate  (cytosol)
   Genes: Rectum_out_p_ctg_gfa_seq_fa_len_linear_f_1551614_1550421 or Rectum_out_p_ctg_gfa_seq_fa_len_linear_f_400094_399384

5. guanosine:phosphate alpha-D-ribosyltransferase (rxn01548_c0), EC 2.4.2.1
   Phosphate + Guanosine <-> Ribose 1-phosphate + Guanine  (cytosol)
   Genes: Rectum_out_p_ctg_gfa_seq_fa_len_linear_f_400094_399384

6. Adenosine:phosphate alpha-D-ribosyltransferase (rxn01138_c0), EC 2.4.2.1
   Phosphate + Adenosine <-> Adenine + Ribose 1-phosphate  (cytosol)
   Genes: Rectum_out_p_ctg_gfa_seq_fa_len_linear_f_400094_399384

7. Deoxyadenosine:orthophosphate ribosyltransferase (rxn01859_c0), EC 2.4.2.1
   Phosphate + Deoxyadenosine <-> Adenine + deoxyribose-1-phosphate  (cytosol)
   Genes: Rectum_out_p_ctg_gfa_seq_fa_len_linear_f_400094_399384

8. deoxyuridine:orthophosphate 2-deoxy-D-ribosyltransferase (rxn01799_c0), EC 2.4.2.2, 2.4.2.4
   Phosphate + Deoxyuridine <-> Uracil + deoxyribose-1-phosphate  (cytosol)
   Genes: Rectum_out_p_ctg_gfa_seq_fa_len_linear_f_1551614_1550421 or Rectum_out_p_ctg_gfa_seq_fa_len_linear_f_400094_399384

9. purine-nucleoside:phosphate ribosyltransferase (rxn01684_c0), EC 2.4.2.1
   Phosphate + Nebularine <-> Ribose 1-phosphate + Purine  (cytosol)
   Genes: Rectum_out_p_ctg_gfa_seq_fa_len_linear_f_400094_399384

10. N-Ribosylnicotinamide:orthophosphate ribosyltransferase (rxn01646_c0), EC 2.4.2.1
   Phosphate + N-Ribosylnicotinamide -> H+ + Ribose 1-phosphate + Nicotinamide  (cytosol)
   Genes: Rectum_out_p_ctg_gfa_seq_fa_len_linear_f_400094_399384

11. Nicotinate D-ribonucleoside:orthophosphate ribosyltransferase (rxn01647_c0), EC 2.4.2.1
   Phosphate + Nicotinate D-ribonucleoside -> H+ + Ribose 1-phosphate + Niacin  (cytosol)
   Genes: Rectum_out_p_ctg_gfa_seq_fa_len_linear_f_400094_399384

12. Xanthosine:orthophosphate ribosyltransferase (rxn01649_c0), EC 2.4.2.1
   Phosphate + Xanthosine -> Ribose 1-phosphate + XAN  (cytosol)
   Genes: Rectum_out_p_ctg_gfa_seq_fa_len_linear_f_400094_399384

13. Deoxyadenosine aminohydrolase (rxn01858_c0), EC 3.5.4.4
   H2O + H+ + Deoxyadenosine -> NH3 + Deoxyinosine  (cytosol)
   Genes: Rectum_out_p_ctg_gfa_seq_fa_len_linear_f_1062166_1061180

Genes: Rectum_out_p_ctg_gfa_seq_fa_len_linear_f_1062166_1061180, Rectum_out_p_ctg_gfa_seq_fa_len_linear_f_400094_399384, Rectum_out_p_ctg_gfa_seq_fa_len_linear_f_1551614_1550421